One subsystem of Citrobacter_freundii_UCI_32_SEED_model (linsalrob/Genotype-Phenotype-Modeling), a genome-scale metabolic model of Citrobacter freundii UCI 32: 7 reactions and 6 genes.
The model file names no subsystems; reactions are grouped by the subsystem or pathway that their identifiers have in BiGG, VMH, KEGG or MetaCyc, so a group may be only a fragment of its pathway.

reaction | equation | compartment | EC | gene rule | PMID
1-Deoxy-D-xylulose-5-phosphate pyruvate-lyase (carboxylating) | Glyceraldehyde3-phosphate + H+ + Pyruvate → 1-deoxy-D-xylulose5-phosphate + CO2 | cytosol_0 | 2.2.1.7 | kb|g.212103.CDS.591 | -
ATP:4-amino-5-hydroxymethyl-2-methylpyrimidine 5-phosphotransferase | ATP + Toxopyrimidine ⇌ 4-Amino-5-phosphomethyl-2-methylpyrimidine + ADP | cytosol_0 | 2.7.1.49 | kb|g.212103.CDS.2628 | -
ATP:4-amino-2-methyl-5-phosphomethylpyrimidine phosphotransferase | ATP + 4-Amino-5-phosphomethyl-2-methylpyrimidine ⇌ 4-Amino-2-methyl-5-diphosphomethylpyrimidine + ADP | cytosol_0 | 2.7.4.7 | kb|g.212103.CDS.2628 | -
2-Methyl-4-amino-5-hydroxymethylpyrimidine-diphosphate:4-methyl-5- | H+ + 4-Amino-2-methyl-5-diphosphomethylpyrimidine + 4-Methyl-5--2-phosphoethyl-thiazole ⇌ Thiamine phosphate + PPi | cytosol_0 | 2.5.1.3 | kb|g.212103.CDS.4339 | -
ATP:thiamin-phosphate phosphotransferase | Thiamine phosphate + ATP ⇌ ADP + TPP | cytosol_0 | 2.7.4.16 | kb|g.212103.CDS.40 | -
ATP:thiamine phosphotransferase | ATP + Thiamin ⇌ Thiamine phosphate + ADP | cytosol_0 | 2.7.1.89 | kb|g.212103.CDS.1584 | -
ATP:4-methyl-5-(2-hydroxyethyl)-thiazole 2-phosphotransferase | ATP + 4-Methyl-5--2-hydroxyethyl-thiazole ⇌ ADP + 4-Methyl-5--2-phosphoethyl-thiazole | cytosol_0 | 2.7.1.50 | kb|g.212103.CDS.2500 | -

Genes: kb|g.212103.CDS.591, kb|g.212103.CDS.2628, kb|g.212103.CDS.4339, kb|g.212103.CDS.40, kb|g.212103.CDS.1584, kb|g.212103.CDS.2500

Subsystem: Thiamine metabolism